One subsystem of EMBL GEMs Lactobacillus amylovorus 30SC, a genome-scale metabolic model of Lactobacillus amylovorus 30SC: 28 reactions and 1 gene.
The model file names no subsystems; reactions are grouped by the subsystem or pathway that their identifiers have in BiGG, VMH, KEGG or MetaCyc, so a group may be only a fragment of its pathway.

1. 23cAMP transport via diffusion (extracellular to periplasm)
   2',3'-Cyclic AMP [extracellular space] <-> 2',3'-Cyclic AMP [periplasm]

2. 23cGMP transport via diffusion (extracellular to periplasm)
   2',3'-Cyclic GMP [extracellular space] <-> 2',3'-Cyclic GMP [periplasm]

3. LalaDgluMdapDala (pentapeptide) transport via diffusion (extracellular to periplasm)
   L-alanine-D-glutamate-meso-2,6-diaminoheptanedioate-D-alanine [extracellular space] <-> L-alanine-D-glutamate-meso-2,6-diaminoheptanedioate-D-alanine [periplasm]

4. L-alanine transport via diffusion (extracellular to periplasm)
   L-Alanine [extracellular space] <-> L-Alanine [periplasm]

5. GlcNAc-anhMurNAc transport via diffusion (extracellular to periplasm)
   N-Acetyl-D-glucosamine(anhydrous)N-Acetylmuramic acid [extracellular space] <-> N-Acetyl-D-glucosamine(anhydrous)N-Acetylmuramic acid [periplasm]

6. L-arabinose transport via diffusion (extracellular to periplasm)
   L-Arabinose [extracellular space] <-> L-Arabinose [periplasm]

7. L-arginine transport via diffusion (extracellular to periplasm)
   L-Arginine [extracellular space] <-> L-Arginine [periplasm]

8. Arsenite transport via diffusion (extracellular to periplasm)
   Arsenite [extracellular space] <-> Arsenite [periplasm]

9. Beta-alanine transport via diffusion (extracellular to periplasm)
   Beta-Alanine [extracellular space] <-> Beta-Alanine [periplasm]

10. Calcium (Ca+2) transport via diffusion (extracellular to periplasm), EC 3.6.3.8
   Calcium [extracellular space] <-> Calcium [periplasm]

11. Cadmium (Cd+2) transport via diffusion (extracellular to periplasm)
   Cadmium [extracellular space] <-> Cadmium [periplasm]

12. Cellobiose transport transport via diffusion extracellular to periplasm
   Cellobiose [extracellular space] <-> Cellobiose [periplasm]
   Genes: WP_013641949.1

13. Cellobiose transport via permease
   Cellobiose [periplasm] -> Cellobiose [cytosol]

14. Chloride (Cl-1) transport via diffusion (extracellular to periplasm)
   Chloride [extracellular space] <-> Chloride [periplasm]

15. D-arabinose transport via diffusion (extracellular to periplasm)
   D Arabinose [extracellular space] <-> D Arabinose [periplasm]
   Genes: WP_013641949.1

16. D-serine transport via diffusion (extracellular to periplasm)
   D-Serine [extracellular space] <-> D-Serine [periplasm]

17. Iron (II) transport via diffusion (extracellular to periplasm)
   Fe2+ [extracellular space] <-> Fe2+ [periplasm]

18. D-fructose transport via diffusion (extracellular to periplasm)
   D-Fructose [extracellular space] <-> D-Fructose [periplasm]

19. Beta D-galactose transport via diffusion (extracellular to periplasm)
   Beta D-Galactose [extracellular space] <-> Beta D-Galactose [periplasm]

20. Glycine transport via diffusion (extracellular to periplasm)
   Glycine [extracellular space] <-> Glycine [periplasm]

21. Guanosine transport via diffusion (extracellular to periplasm)
   Guanosine [extracellular space] <-> Guanosine [periplasm]

22. H2O transport via diffusion (extracellular to periplasm)
   H2O [extracellular space] <-> H2O [periplasm]
   Genes: none (spontaneous)

23. Magnesium (Mg+2) transport via diffusion (extracellular to periplasm)
   Magnesium [extracellular space] <-> Magnesium [periplasm]

24. Ammonia transport via diffusion (extracellular to periplasm)
   Ammonium [extracellular space] <-> Ammonium [periplasm]
   Genes: none (spontaneous)

25. Pyruvate transport via diffusion (extracellular to periplasm)
   Pyruvate [extracellular space] <-> Pyruvate [periplasm]

26. Raffinose transport transport via diffusion extracellular to periplasm
   Raffinose [extracellular space] <-> Raffinose [periplasm]
   Genes: WP_013641949.1

27. Trehalose transport via diffusion (extracellular to periplasm)
   Trehalose [extracellular space] <-> Trehalose [periplasm]

28. Zinc (Zn+2) transport via diffusion (extracellular to periplasm)
   Zinc [extracellular space] <-> Zinc [periplasm]

Subsystem: Transport, Outer Membrane Porin